Lactobacillus rhamnosus strain LRB (Tjmoutinho/Lactobacillus): Porphyrin and chlorophyll metabolism
Organism: Lacticaseibacillus rhamnosus
14 reactions and 3 genes.
The model file names no subsystems; reactions are grouped by the subsystem or pathway that their identifiers have in BiGG, VMH, KEGG or MetaCyc, so a group may be only a fragment of its pathway.

1. L-Glutamate:tRNA(Glu) ligase (AMP-forming), EC 6.1.1.17, 6.1.1.24
   ATP + L-Glutamate + tRNA-Glu -> PPi + AMP + H+ + L-Glutamyl-tRNA-Glu  (cytosol)
   Genes: 47715_._206_._peg_._2141

2. Coproporphyrinogen:oxygen oxidoreductase(decarboxylating), EC 1.3.3.3
   O2 + 2 H+ + CoproporphyrinogenIII <-> 2 H2O + 2 CO2 + ProtoporphyrinogenIX  (cytosol)
   Genes: 47715_._206_._peg_._1350

3. protoheme ferro-lyase (protoporphyrin-forming), EC 4.99.1.1
   Protoporphyrin + Fe2+ <-> Heme + 2 H+  (cytosol)
   Genes: 47715_._206_._peg_._1761

4. Protoporphyrinogen-IX:oxygen oxidoreductase, EC 1.3.3.4
   6 H2O + 2 Protoporphyrin -> 3 O2 + 2 ProtoporphyrinogenIX  (cytosol)

5. Uroporphyrinogen-III carboxy-lyase, EC 4.1.1.37
   4 CO2 + CoproporphyrinogenIII -> 4 H+ + UroporphyrinogenIII  (cytosol)

6. S-Adenosyl-L-methionine:uroporphyrin-III C-methyltransferase, EC 2.1.1.107
   2 S-Adenosyl-L-methionine + UroporphyrinogenIII -> 2 S-Adenosyl-homocysteine + H+ + Precorrin 2  (cytosol)

7. S-Adenosyl-L-methionine:uroporphyrin-III C-methyltransferase, EC 1.3.1.76
   NAD + Precorrin 2 -> NADH + 2 H+ + Sirohydrochlorin  (cytosol)

8. S-Adenosyl-L-methionine:uroporphyrin-III C-methyltransferase, EC 4.99.1.4
   Sirohydrochlorin + Fe2+ -> 2 H+ + Siroheme  (cytosol)

9. Nicotinate-nucleotide:dimethylbenzimidazole phospho-D-ribosyltransferase, EC 2.4.2.21
   Nicotinate ribonucleotide + Dimethylbenzimidazole -> H+ + Niacin + alpha-Ribazole 5'-phosphate  (cytosol)

10. alpha-ribazole 5-phosphate phosphatase, EC 3.1.3.73
   H2O + alpha-Ribazole 5'-phosphate -> Phosphate + alpha-Ribazole  (cytosol)

11. Adenosylcobalamin 5'-phosphate synthase, EC 2.7.8.26
   alpha-Ribazole + Adenosylcobinamide-GDP -> H+ + GMP + Calomide  (cytosol)

12. ATP:cobinamide Cobeta-adenosyltransferase, EC 2.5.1.17
   ATP + H+ + Cobinamide -> Triphosphate + Adenosyl cobinamide  (cytosol)

13. rxn04413, EC 2.7.1.156
   GTP + Adenosyl cobinamide -> GDP + H+ + Adenosyl cobinamide phosphate  (cytosol)

14. Adenosyl cobinamide phosphate guanyltransferase, EC 2.7.7.62
   GTP + Adenosyl cobinamide phosphate -> PPi + H+ + Adenosylcobinamide-GDP  (cytosol)